Beta oxidation of unsaturated fatty acids (n-7) (mitochondrial) in Homo sapiens
Subsystem of BtaSBML2964 (kaist-sbml/BtaSBML2964), a genome-scale metabolic model of Homo sapiens. It holds 17 reactions and 14 genes.

1. MAR03240, EC 1.3.8.7, 1.3.8.8, 1.3.8.9, 1.3.99.-
   (13Z)-eicosenoyl-CoA + FAD => FADH2 + trans,cis-2,13-eicosadienoyl-CoA  (mitochondria)
   Genes: ACADM or ACADVL or ACAD9 or ACADL

2. MAR03241, EC 4.2.1.17
   H2O + trans,cis-2,13-eicosadienoyl-CoA => 3(S)-hydroxy-13-cis-eicosenoyl-CoA  (mitochondria)
   Genes: EHHADH or ECHS1 or HADHA

3. MAR03242, EC 1.1.1.35, 1.1.1.211
   3(S)-hydroxy-13-cis-eicosenoyl-CoA + NAD+ => 3-oxo-13-cis-eicosenoyl-CoA + H+ + NADH  (mitochondria)
   Genes: HADH or HSD17B10 or HADHA

4. MAR03243, EC 2.3.1.16, 1.1.1.211
   3-oxo-13-cis-eicosenoyl-CoA + CoA => acetyl-CoA + cis-vaccenoyl-CoA  (mitochondria)
   Genes: (HADHA and HADHB) or ACAA2

5. MAR03244, EC 1.3.8.7, 1.3.8.8, 1.3.8.9, 1.3.99.-
   cis-vaccenoyl-CoA + FAD => FADH2 + trans,cis-octadeca-2,11-dienoyl-CoA  (mitochondria)
   Genes: ACADM or ACADVL or ACAD9 or ACADL

6. MAR03245, EC 4.2.1.17
   H2O + trans,cis-octadeca-2,11-dienoyl-CoA => (S)-3-hydroxy-11-cis-octadecenoyl-CoA  (mitochondria)
   Genes: EHHADH or ECHS1 or HADHA

7. MAR03246, EC 1.1.1.35, 1.1.1.211
   (S)-3-hydroxy-11-cis-octadecenoyl-CoA + NAD+ => 3-oxo-11-cis-octadecenoyl-CoA + H+ + NADH  (mitochondria)
   Genes: HADH or HSD17B10 or HADHA

8. MAR03247, EC 2.3.1.16, 1.1.1.211
   3-oxo-11-cis-octadecenoyl-CoA + CoA => acetyl-CoA + palmitoleoyl-CoA  (mitochondria)
   Genes: (HADHA and HADHB) or ACAA2

9. MAR03250, EC 1.3.8.7, 1.3.8.8, 1.3.8.9, 1.3.99.-
   FAD + palmitoleoyl-CoA => FADH2 + trans,cis-hexadeca-2,9-dienoyl-CoA  (mitochondria)
   Genes: ACADM or ACADVL or ACAD9 or ACADL
   Evidence: PMID 1047780, 8973539, 11135616

10. MAR03252, EC 4.2.1.17
   H2O + trans,cis-hexadeca-2,9-dienoyl-CoA => (S)-3-hydroxypalmitoleoyl-CoA  (mitochondria)
   Genes: EHHADH or ECHS1 or HADHA
   Evidence: PMID 9920399, 10407780, 9568246, 7923814

11. MAR03254, EC 1.1.1.35, 1.1.1.211
   (S)-3-hydroxypalmitoleoyl-CoA + NAD+ => 3-oxopalmitoleoyl-CoA + H+ + NADH  (mitochondria)
   Genes: HADH or HSD17B10 or HADHA
   Evidence: PMID 7923814, 8319713, 11427448, 9920399

12. MAR03256, EC 2.3.1.16, 1.1.1.211
   3-oxopalmitoleoyl-CoA + CoA => (7Z)-tetradecenoyl-CoA + acetyl-CoA  (mitochondria)
   Genes: (HADHA and HADHB) or ACAA2
   Evidence: PMID 7923814, 9920399, 9568246

13. MAR03258, EC 1.3.8.7, 1.3.8.8, 1.3.8.9, 1.3.99.-
   (7Z)-tetradecenoyl-CoA + FAD => FADH2 + trans,cis-myristo-2,7-dienoyl-CoA  (mitochondria)
   Genes: ACADM or ACADVL or ACAD9 or ACADL
   Evidence: PMID 1047780, 8973539, 11135616

14. MAR03260, EC 4.2.1.17
   H2O + trans,cis-myristo-2,7-dienoyl-CoA => cis-(3S)-hydroxytetradec-7-enoyl-CoA  (mitochondria)
   Genes: EHHADH or ECHS1 or HADHA
   Evidence: PMID 9568246, 7923814, 9920399, 10407780

15. MAR03262, EC 1.1.1.35, 1.1.1.211
   cis-(3S)-hydroxytetradec-7-enoyl-CoA + NAD+ => 3-oxomyrist-7-enoyl-CoA + H+ + NADH  (mitochondria)
   Genes: HADH or HSD17B10 or HADHA
   Evidence: PMID 8319713, 11427448, 9920399, 7923814

16. MAR03264, EC 2.3.1.16, 1.1.1.211
   3-oxomyrist-7-enoyl-CoA + CoA => (5Z)-dodecenoyl-CoA + acetyl-CoA  (mitochondria)
   Genes: (HADHA and HADHB) or ACAA2
   Evidence: PMID 9920399, 9568246, 7923814

17. 3-cis-Dodecenoyl-CoA delta3-cis-delta2-trans-isomerase, EC 5.3.3.8, 5.3.3.-
   (2E)-dodecenoyl-CoA <=> (5Z)-dodecenoyl-CoA  (mitochondria)
   Genes: ECH1 or ECI2 or ECI1
   Evidence: PMID 8486162
   KEGG R04100; MetaNetX MNXR108657, MNXR97183